One subsystem of Path2Models BMID000000142299, a genome-scale metabolic model of Butyrivibrio fibrisolvens 16/4: 6 reactions and 7 genes.
The model assigns no subsystems; reactions are grouped by the KEGG pathway of their KEGG reaction, so a group may be only a fragment of its pathway. Arrows are two-way because the pipeline did not curate directions.

1. R07764, EC 4.2.1.134
   H2O + (2E)-Octadecenoyl-[acp] ⇌ 3-Hydroxyoctadecanoyl-[acp]  (intracellular)
   Genes: CIY_07800

2. R07763, EC 1.1.1.100
   H(+) + 3-Oxostearoyl-[acp] + NADPH ⇌ 3-Hydroxyoctadecanoyl-[acp] + NADP(+)  (intracellular)
   Genes: CIY_04030 or CIY_07780

3. R07759, EC 1.1.1.-, 1.1.1.211, 1.1.1.330
   H(+) + 3-oxooctadecanoyl-CoA(4-) + NADPH ⇌ 3-hydroxyoctadecanoyl-CoA(4-) + NADP(+)  (intracellular)
   Genes: CIY_04030 or CIY_07780

4. R07762, EC 2.3.1.179, 2.3.1.199, 2.3.1.41
   CO(2) + 3-Oxostearoyl-[acp] + holo-[acyl-carrier protein] ⇌ carboxyacetyl-[acyl-carrier protein] + palmitoyl-[acyl-carrier protein]  (intracellular)
   Genes: CIY_07790

5. R07765, EC 1.3.1.93
   H(+) + NADH(2-) + (2E)-Octadecenoyl-[acp] ⇌ Octadecanoyl-[acyl-carrier protein] + NAD(+)  (intracellular)
   Genes: CIY_07760

6. Palmitoyl-CoA hydrolase, EC 3.1.2.2, 3.1.2.22
   H2O + palmitoyl-CoA ⇌ H(+) + palmitate + CoA  (intracellular)
   Genes: CIY_04650 or CIY_04660

Subsystem: Biosynthesis of unsaturated fatty acids